One subsystem of universe_grampos (cdanielmachado/carveme), a genome-scale metabolic model of an organism or community that the file does not name: 4 reactions.
The model file names no subsystems; reactions are grouped by the subsystem or pathway that their identifiers have in BiGG, VMH, KEGG or MetaCyc, so a group may be only a fragment of its pathway.

reaction | equation | compartment | EC | gene rule | PMID
Glutathione peroxidase | 2 Reduced glutathione + Hydrogen peroxide → Oxidized glutathione + 2 H2O | extracellular space | 1.11.1.9 | - | -
Glutathione peridoxase | 2 Reduced glutathione + Hydrogen peroxide → Oxidized glutathione + 2 H2O | cytosol | 1.11.1.9 | - | -
Glutathione hydralase (periplasmic) | Reduced glutathione + H2O → Cys Gly + L-Glutamate | cytosol | 3.4.19.13 | - | -
5-Oxoproline amidohydrolase (ATP-hydrolysing) (ir) | 5-Oxoproline + ATP + 2 H2O → ADP + L-Glutamate + H+ + Phosphate | cytosol | 3.5.2.9 | - | -

Subsystem: Glutathione metabolism